Pathway: Biosynthesis of amino acids - Leptolyngbya sp. PCC 7376
KEGG pathway lep01230
Organism: Leptolyngbya sp. PCC 7376 (Prokaryotes > Bacteria > Cyanobacteriota > Picosynechococcus)
Genes are placed on KEGG's reference pathway by orthology. The organism may not use every step.
Class: Pathway map

This map presents a modular architecture of the biosynthesis pathways of twenty amino acids, which may be viewed as consisting of the core part and its extensions. The core part is the KEGG module for conversion of three-carbon compounds from glyceraldehyde-3P to pyruvate, together with the pathways around serine and glycine. This KEGG module is the most conserved one in the KEGG MODULE database and is found in almost all the completely sequenced genomes. The extensions are the pathways containing the reaction modules RM001, RM033, RM032, and RM002 for biosynthesis of branched-chain amino acids (left) and basic amino acids (bottom), and the pathways for biosynthesis of histidine and aromatic amino acids (top right). It is interesting to note that the so-called essential amino acids that cannot be synthesized in human and other organisms generally appear in these extensions. Furthermore, the bottom extension of basic amino acids appears to be most divergent containing multiple pathways for lysine biosynthesis and multiple gene sets for arginine biosynthesis.

[Valine/isoleucine biosynthesis, pyruvate => valine / 2-oxobutanoate => isoleucine (module M00019, complete in this genome)]
1) Pyruvate => (S)-2-Acetolactate. (S)-2-Acetolactate + CO2 <=> 2 Pyruvate (R00226, EC 2.2.1.6). Catalysed by acetolactate synthase I/II/III large subunit: Lepto7376_1462, Lepto7376_1774; acetolactate synthase I/III small subunit: Lepto7376_2398.
2) (S)-2-Acetolactate <=> 3-Hydroxy-3-methyl-2-oxobutanoic acid (R05071, EC 1.1.1.86). Catalysed by ketol-acid reductoisomerase: Lepto7376_2030.
3) 3-Hydroxy-3-methyl-2-oxobutanoic acid => (R)-2,3-Dihydroxy-3-methylbutanoate. (R)-2,3-Dihydroxy-3-methylbutanoate + NADP+ <=> 3-Hydroxy-3-methyl-2-oxobutanoic acid + NADPH + H+ (R04440, EC 1.1.1.86). Catalysed by ketol-acid reductoisomerase: Lepto7376_2030.
- Alternative to steps 2-3: (S)-2-Acetolactate => (R)-2,3-Dihydroxy-3-methylbutanoate. (R)-2,3-Dihydroxy-3-methylbutanoate + NADP+ <=> (S)-2-Acetolactate + NADPH + H+ (R04439, EC 1.1.1.86). Catalysed by ketol-acid reductoisomerase: Lepto7376_2030.
4) (R)-2,3-Dihydroxy-3-methylbutanoate => 3-Methyl-2-oxobutanoic acid. (R)-2,3-Dihydroxy-3-methylbutanoate <=> 3-Methyl-2-oxobutanoic acid + H2O (R04441, EC 4.2.1.9). Catalysed by dihydroxy-acid dehydratase: Lepto7376_1220.
5) 3-Methyl-2-oxobutanoic acid <=> L-Valine. L-Valine + 2-Oxoglutarate <=> 3-Methyl-2-oxobutanoic acid + L-Glutamate (R01214, EC 2.6.1.42). Catalysed by branched-chain amino acid aminotransferase: Lepto7376_3409.
6) New starting compound: 2-Oxobutanoate => (S)-2-Aceto-2-hydroxybutanoate. Pyruvate + 2-Oxobutanoate <=> (S)-2-Aceto-2-hydroxybutanoate + CO2 (R08648, EC 2.2.1.6). Catalysed by acetolactate synthase I/II/III large subunit: Lepto7376_1462, Lepto7376_1774; acetolactate synthase I/III small subunit: Lepto7376_2398.
7) (S)-2-Aceto-2-hydroxybutanoate <=> (R)-3-Hydroxy-3-methyl-2-oxopentanoate (R05069, EC 1.1.1.86). Catalysed by ketol-acid reductoisomerase: Lepto7376_2030.
8) (R)-3-Hydroxy-3-methyl-2-oxopentanoate => (R)-2,3-Dihydroxy-3-methylpentanoate. (R)-2,3-Dihydroxy-3-methylpentanoate + NADP+ <=> (R)-3-Hydroxy-3-methyl-2-oxopentanoate + NADPH + H+ (R05068, EC 1.1.1.86). Catalysed by ketol-acid reductoisomerase: Lepto7376_2030.
9) (R)-2,3-Dihydroxy-3-methylpentanoate => (S)-3-Methyl-2-oxopentanoic acid. (R)-2,3-Dihydroxy-3-methylpentanoate <=> (S)-3-Methyl-2-oxopentanoic acid + H2O (R05070, EC 4.2.1.9). Catalysed by dihydroxy-acid dehydratase: Lepto7376_1220.
10) (S)-3-Methyl-2-oxopentanoic acid <=> L-Isoleucine. L-Isoleucine + 2-Oxoglutarate <=> (S)-3-Methyl-2-oxopentanoic acid + L-Glutamate (R02199, EC 2.6.1.42). Catalysed by branched-chain amino acid aminotransferase: Lepto7376_3409.

[Lysine biosynthesis, DAP aminotransferase pathway, aspartate => lysine (module M00527, complete in this genome)]
1) L-Aspartate => 4-Phospho-L-aspartate. ATP + L-Aspartate <=> ADP + 4-Phospho-L-aspartate (R00480, EC 2.7.2.4). Catalysed by aspartate kinase: Lepto7376_4405.
2) 4-Phospho-L-aspartate => L-Aspartate 4-semialdehyde. L-Aspartate 4-semialdehyde + Orthophosphate + NADP+ <=> 4-Phospho-L-aspartate + NADPH + H+ (R02291, EC 1.2.1.11). Catalysed by aspartate-semialdehyde dehydrogenase: Lepto7376_4414.
3) L-Aspartate 4-semialdehyde => (2S,4S)-4-Hydroxy-2,3,4,5-tetrahydrodipicolinate. L-Aspartate 4-semialdehyde + Pyruvate <=> (2S,4S)-4-Hydroxy-2,3,4,5-tetrahydrodipicolinate + H2O (R10147, EC 4.3.3.7). Catalysed by 4-hydroxy-tetrahydrodipicolinate synthase: Lepto7376_4413.
4) (2S,4S)-4-Hydroxy-2,3,4,5-tetrahydrodipicolinate => 2,3,4,5-Tetrahydrodipicolinate. 2,3,4,5-Tetrahydrodipicolinate + NAD+ + H2O <=> (2S,4S)-4-Hydroxy-2,3,4,5-tetrahydrodipicolinate + NADH + H+ (R04198, EC 1.17.1.8). Catalysed by 4-hydroxy-tetrahydrodipicolinate reductase: Lepto7376_4176. Alternatively: 2,3,4,5-Tetrahydrodipicolinate + NADP+ + H2O <=> (2S,4S)-4-Hydroxy-2,3,4,5-tetrahydrodipicolinate + NADPH + H+ (R04199, EC 1.17.1.8). Catalysed by 4-hydroxy-tetrahydrodipicolinate reductase: Lepto7376_4176.
5) 2,3,4,5-Tetrahydrodipicolinate => LL-2,6-Diaminoheptanedioate. LL-2,6-Diaminoheptanedioate + 2-Oxoglutarate <=> 2,3,4,5-Tetrahydrodipicolinate + L-Glutamate + H2O (R07613, EC 2.6.1.83). Catalysed by LL-diaminopimelate aminotransferase: Lepto7376_0564, Lepto7376_0699.
6) LL-2,6-Diaminoheptanedioate <=> meso-2,6-Diaminoheptanedioate (R02735, EC 5.1.1.7). Catalysed by diaminopimelate epimerase: Lepto7376_1109.
7) meso-2,6-Diaminoheptanedioate => L-Lysine. meso-2,6-Diaminoheptanedioate <=> L-Lysine + CO2 (R00451, EC 4.1.1.20). Catalysed by diaminopimelate decarboxylase: Lepto7376_4503.

[Glycolysis, core module involving three-carbon compounds (module M00002, complete in this genome)]
1) Glycerone phosphate <=> D-Glyceraldehyde 3-phosphate. D-Glyceraldehyde 3-phosphate <=> Glycerone phosphate (R01015, EC 5.3.1.1). Catalysed by triosephosphate isomerase (TIM): Lepto7376_3370.
2) D-Glyceraldehyde 3-phosphate <=> 3-Phospho-D-glyceroyl phosphate. D-Glyceraldehyde 3-phosphate + Orthophosphate + NAD+ <=> 3-Phospho-D-glyceroyl phosphate + NADH + H+ (R01061, EC 1.2.1.12, 1.2.1.59). Catalysed by glyceraldehyde 3-phosphate dehydrogenase (phosphorylating): Lepto7376_1649; glyceraldehyde-3-phosphate dehydrogenase (NAD(P)+) (phosphorylating): Lepto7376_0133. Alternatively: D-Glyceraldehyde 3-phosphate + Orthophosphate + NADP+ <=> 3-Phospho-D-glyceroyl phosphate + NADPH + H+ (R01063, EC 1.2.1.59). Catalysed by glyceraldehyde-3-phosphate dehydrogenase (NAD(P)+) (phosphorylating): Lepto7376_0133.
3) 3-Phospho-D-glyceroyl phosphate <=> 3-Phospho-D-glycerate. ATP + 3-Phospho-D-glycerate <=> ADP + 3-Phospho-D-glyceroyl phosphate (R01512, EC 2.7.2.3). Catalysed by phosphoglycerate kinase: Lepto7376_2170.
4) 3-Phospho-D-glycerate <=> 2-Phospho-D-glycerate. 2-Phospho-D-glycerate <=> 3-Phospho-D-glycerate (R01518, EC 5.4.2.12). Catalysed by 2,3-bisphosphoglycerate-independent phosphoglycerate mutase: Lepto7376_1737.
5) 2-Phospho-D-glycerate <=> Phosphoenolpyruvate. 2-Phospho-D-glycerate <=> Phosphoenolpyruvate + H2O (R00658, EC 4.2.1.11). Catalysed by enolase 1/2/3: Lepto7376_1103.
6) Phosphoenolpyruvate => Pyruvate. ATP + Pyruvate <=> ADP + Phosphoenolpyruvate (R00200, EC 2.7.1.40). Catalysed by pyruvate kinase: Lepto7376_1233.

[Tryptophan biosynthesis, chorismate => tryptophan (module M00023, complete in this genome)]
1) Chorismate => Anthranilate. Chorismate + Ammonia <=> Anthranilate + Pyruvate + H2O (R00985, EC 4.1.3.27). Catalysed by anthranilate synthase component I: Lepto7376_2198; anthranilate synthase component II: Lepto7376_2574. Alternatively: Chorismate + L-Glutamine <=> Anthranilate + Pyruvate + L-Glutamate (R00986, EC 4.1.3.27). Catalysed by anthranilate synthase component I: Lepto7376_2198; anthranilate synthase component II: Lepto7376_2574.
2) Anthranilate => N-(5-Phospho-D-ribosyl)anthranilate. N-(5-Phospho-D-ribosyl)anthranilate + Diphosphate <=> Anthranilate + 5-Phospho-alpha-D-ribose 1-diphosphate (R01073, EC 2.4.2.18). Catalysed by anthranilate phosphoribosyltransferase: Lepto7376_1699.
3) N-(5-Phospho-D-ribosyl)anthranilate <=> 1-(2-Carboxyphenylamino)-1-deoxy-D-ribulose 5-phosphate (R03509, EC 5.3.1.24). Catalysed by phosphoribosylanthranilate isomerase: Lepto7376_0965.
4) 1-(2-Carboxyphenylamino)-1-deoxy-D-ribulose 5-phosphate => Indoleglycerol phosphate. 1-(2-Carboxyphenylamino)-1-deoxy-D-ribulose 5-phosphate <=> Indoleglycerol phosphate + CO2 + H2O (R03508, EC 4.1.1.48). Catalysed by indole-3-glycerol phosphate synthase: Lepto7376_0962.
5) Indoleglycerol phosphate => L-Tryptophan. L-Serine + Indoleglycerol phosphate <=> L-Tryptophan + D-Glyceraldehyde 3-phosphate + H2O (R02722, EC 4.2.1.20). Catalysed by tryptophan synthase alpha chain: Lepto7376_1982; tryptophan synthase beta chain: Lepto7376_2038.

[Threonine biosynthesis, aspartate => homoserine => threonine (module M00018, complete in this genome)]
1) L-Aspartate => 4-Phospho-L-aspartate. Reaction R00480 (Lepto7376_4405), as in step 1 of module M00527.
2) 4-Phospho-L-aspartate => L-Aspartate 4-semialdehyde. Reaction R02291 (Lepto7376_4414), as in step 2 of module M00527.
3) L-Aspartate 4-semialdehyde => L-Homoserine. L-Homoserine + NAD+ <=> L-Aspartate 4-semialdehyde + NADH + H+ (R01773, EC 1.1.1.3). Catalysed by homoserine dehydrogenase: Lepto7376_2733. Alternatively: L-Homoserine + NADP+ <=> L-Aspartate 4-semialdehyde + NADPH + H+ (R01775, EC 1.1.1.3). Catalysed by homoserine dehydrogenase: Lepto7376_2733.
4) L-Homoserine => O-Phospho-L-homoserine. ATP + L-Homoserine <=> ADP + O-Phospho-L-homoserine (R01771, EC 2.7.1.39). Catalysed by homoserine kinase: Lepto7376_4509.
5) O-Phospho-L-homoserine => L-Threonine. O-Phospho-L-homoserine + H2O <=> L-Threonine + Orthophosphate (R01466, EC 4.2.3.1). Catalysed by threonine synthase: Lepto7376_3290, Lepto7376_4426.

[Ornithine biosynthesis, glutamate => ornithine (module M00028, complete in this genome)]
1) L-Glutamate => N-Acetyl-L-glutamate. Acetyl-CoA + L-Glutamate <=> CoA + N-Acetyl-L-glutamate (R00259, EC 2.3.1.1). Catalysed by glutamate N-acetyltransferase / amino-acid N-acetyltransferase: Lepto7376_1930.
2) N-Acetyl-L-glutamate => N-Acetyl-L-glutamate 5-phosphate. ATP + N-Acetyl-L-glutamate <=> ADP + N-Acetyl-L-glutamate 5-phosphate (R02649, EC 2.7.2.8). Catalysed by acetylglutamate kinase: Lepto7376_2344.
3) N-Acetyl-L-glutamate 5-phosphate => N-Acetyl-L-glutamate 5-semialdehyde. N-Acetyl-L-glutamate 5-semialdehyde + Orthophosphate + NADP+ <=> N-Acetyl-L-glutamate 5-phosphate + NADPH + H+ (R03443, EC 1.2.1.38). Catalysed by N-acetyl-gamma-glutamyl-phosphate reductase: Lepto7376_2627.
4) N-Acetyl-L-glutamate 5-semialdehyde => N-Acetylornithine. N-Acetylornithine + 2-Oxoglutarate <=> N-Acetyl-L-glutamate 5-semialdehyde + L-Glutamate (R02283, EC 2.6.1.11). Catalysed by acetylornithine/N-succinyldiaminopimelate aminotransferase: Lepto7376_2779.
5) N-Acetylornithine => L-Ornithine. N-Acetylornithine + L-Glutamate <=> L-Ornithine + N-Acetyl-L-glutamate (R02282, EC 2.3.1.35). Catalysed by glutamate N-acetyltransferase / amino-acid N-acetyltransferase: Lepto7376_1930.

[Pentose phosphate pathway, non-oxidative phase, fructose-6P => ribose-5P (module M00007, complete in this genome)]
1) D-Fructose 6-phosphate + D-Glyceraldehyde 3-phosphate <=> D-Erythrose 4-phosphate + D-Xylulose 5-phosphate (R01067, EC 2.2.1.1). Catalysed by transketolase: Lepto7376_4439.
2) D-Erythrose 4-phosphate + D-Fructose 6-phosphate <=> Sedoheptulose 7-phosphate + D-Glyceraldehyde 3-phosphate. Sedoheptulose 7-phosphate + D-Glyceraldehyde 3-phosphate <=> D-Erythrose 4-phosphate + D-Fructose 6-phosphate (R08575, EC 2.2.1.2). Catalysed by transaldolase: Lepto7376_1618, Lepto7376_2685.
3) Sedoheptulose 7-phosphate + D-Glyceraldehyde 3-phosphate <=> D-Ribose 5-phosphate + D-Xylulose 5-phosphate (R01641, EC 2.2.1.1). Catalysed by transketolase: Lepto7376_4439.
4) D-Xylulose 5-phosphate <=> D-Ribulose 5-phosphate. D-Ribulose 5-phosphate <=> D-Xylulose 5-phosphate (R01529, EC 5.1.3.1). Catalysed by ribulose-phosphate 3-epimerase: Lepto7376_2777.
5) D-Ribulose 5-phosphate <=> D-Ribose 5-phosphate. D-Ribose 5-phosphate <=> D-Ribulose 5-phosphate (R01056, EC 5.3.1.6). Catalysed by ribose 5-phosphate isomerase A: Lepto7376_4408.

[Citrate cycle, first carbon oxidation, oxaloacetate => 2-oxoglutarate (module M00010, complete in this genome)]
1) Oxaloacetate + Acetyl-CoA => Citrate. Citrate + CoA <=> Acetyl-CoA + H2O + Oxaloacetate (R00351, EC 2.3.3.1). Catalysed by citrate synthase: Lepto7376_0090.
2) Citrate => Isocitrate. Citrate <=> cis-Aconitate + H2O (R01325, EC 4.2.1.3). Catalysed by aconitate hydratase 2 / 2-methylisocitrate dehydratase: Lepto7376_1391. Then: Isocitrate <=> cis-Aconitate + H2O (R01900, EC 4.2.1.3). Catalysed by aconitate hydratase 2 / 2-methylisocitrate dehydratase: Lepto7376_1391. Alternatively: Citrate <=> Isocitrate (R01324, EC 4.2.1.3). Catalysed by aconitate hydratase 2 / 2-methylisocitrate dehydratase: Lepto7376_1391.
3) Isocitrate => 2-Oxoglutarate. Isocitrate + NADP+ <=> Oxalosuccinate + NADPH + H+ (R01899, EC 1.1.1.42). Catalysed by isocitrate dehydrogenase: Lepto7376_0684. Then: Oxalosuccinate <=> 2-Oxoglutarate + CO2 (R00268, EC 1.1.1.42). Catalysed by isocitrate dehydrogenase: Lepto7376_0684. Alternatively: Isocitrate + NADP+ <=> 2-Oxoglutarate + CO2 + NADPH + H+ (R00267, EC 1.1.1.42). Catalysed by isocitrate dehydrogenase: Lepto7376_0684.

[Proline biosynthesis, glutamate => proline (module M00015, complete in this genome)]
1) L-Glutamate => L-Glutamyl 5-phosphate. ATP + L-Glutamate <=> ADP + L-Glutamyl 5-phosphate (R00239, EC 2.7.2.11). Catalysed by glutamate 5-kinase: Lepto7376_3035.
2) L-Glutamyl 5-phosphate => L-Glutamate 5-semialdehyde. L-Glutamate 5-semialdehyde + Orthophosphate + NADP+ <=> L-Glutamyl 5-phosphate + NADPH + H+ (R03313, EC 1.2.1.41). Catalysed by glutamate-5-semialdehyde dehydrogenase: Lepto7376_2639, Lepto7376_4247.
3) L-Glutamate 5-semialdehyde => (S)-1-Pyrroline-5-carboxylate. L-Glutamate 5-semialdehyde <=> (S)-1-Pyrroline-5-carboxylate + H2O (R03314). Non-enzymatic.
4) (S)-1-Pyrroline-5-carboxylate => L-Proline. L-Proline + NADP+ <=> (S)-1-Pyrroline-5-carboxylate + NADPH + H+ (R01251, EC 1.5.1.2). Catalysed by pyrroline-5-carboxylate reductase: Lepto7376_2106.

[Arginine biosynthesis, ornithine => arginine (module M00844, complete in this genome)]
1) Carbamoyl phosphate + L-Ornithine => L-Citrulline. Carbamoyl phosphate + L-Ornithine <=> Orthophosphate + L-Citrulline (R01398, EC 2.1.3.3). Catalysed by ornithine carbamoyltransferase: Lepto7376_0058.
2) L-Citrulline + L-Aspartate => N-(L-Arginino)succinate. ATP + L-Citrulline + L-Aspartate <=> AMP + Diphosphate + N-(L-Arginino)succinate (R01954, EC 6.3.4.5). Catalysed by argininosuccinate synthase: Lepto7376_1301.
3) N-(L-Arginino)succinate => L-Arginine + Fumarate. N-(L-Arginino)succinate <=> Fumarate + L-Arginine (R01086, EC 4.3.2.1). Catalysed by argininosuccinate lyase: Lepto7376_4190.

[Cysteine biosynthesis, serine => cysteine (module M00021, complete in this genome)]
1) L-Serine => O-Acetyl-L-serine. L-Serine + Acetyl-CoA <=> O-Acetyl-L-serine + CoA (R00586, EC 2.3.1.30). Catalysed by serine O-acetyltransferase: Lepto7376_3284.
2) O-Acetyl-L-serine + Hydrogen sulfide => L-Cysteine. O-Acetyl-L-serine + Hydrogen sulfide <=> L-Cysteine + Acetate (R00897, EC 2.5.1.47). Catalysed by cysteine synthase: Lepto7376_0280, Lepto7376_2795.

[Methionine biosynthesis, aspartate => homoserine => methionine (module M00017, partly present)]
1) L-Aspartate => 4-Phospho-L-aspartate. Reaction R00480 (Lepto7376_4405), as in step 1 of module M00527.
2) 4-Phospho-L-aspartate => L-Aspartate 4-semialdehyde. Reaction R02291 (Lepto7376_4414), as in step 2 of module M00527.
3) L-Aspartate 4-semialdehyde => L-Homoserine. Reaction R01773 (Lepto7376_2733), as in step 3 of module M00018. Alternatively: Reaction R01775 (Lepto7376_2733), as in step 3 of module M00018.
4) L-Homoserine => O-Succinyl-L-homoserine. Reaction R01777. No gene is listed for this step.
5) O-Succinyl-L-homoserine => L-Cystathionine. O-Succinyl-L-homoserine + L-Cysteine <=> L-Cystathionine + Succinate (R03260, EC 2.5.1.48). Catalysed by cystathionine gamma-synthase: Lepto7376_3470.
6) From the product of step 3: L-Homoserine => O-Phospho-L-homoserine. Reaction R01771 (Lepto7376_4509), as in step 4 of module M00018.
7) O-Phospho-L-homoserine => L-Cystathionine. Reaction R13363. No gene is listed for this step.
8) L-Cystathionine => L-Homocysteine. Reaction R01286. No gene is listed for this step.
9) L-Homocysteine => L-Methionine. 5-Methyltetrahydrofolate + L-Homocysteine <=> Tetrahydrofolate + L-Methionine (R00946, EC 2.1.1.13). Catalysed by 5-methyltetrahydrofolate--homocysteine methyltransferase: Lepto7376_2277. Alternatively: 5-Methyltetrahydropteroyltri-L-glutamate + L-Homocysteine <=> Tetrahydropteroyltri-L-glutamate + L-Methionine (R04405, EC 2.1.1.14). Catalysed by 5-methyltetrahydropteroyltriglutamate--homocysteine methyltransferase: Lepto7376_4368.

[Histidine biosynthesis, PRPP => histidine (module M00026, partly present)]
1) 5-Phospho-alpha-D-ribose 1-diphosphate => 1-(5-Phospho-D-ribosyl)-ATP. 1-(5-Phospho-D-ribosyl)-ATP + Diphosphate <=> ATP + 5-Phospho-alpha-D-ribose 1-diphosphate (R01071, EC 2.4.2.17). Catalysed by ATP phosphoribosyltransferase: Lepto7376_3378; ATP phosphoribosyltransferase regulatory subunit: Lepto7376_3377.
2) 1-(5-Phospho-D-ribosyl)-ATP => Phosphoribosyl-AMP. 1-(5-Phospho-D-ribosyl)-ATP + H2O <=> Phosphoribosyl-AMP + Diphosphate (R04035, EC 3.6.1.31). Catalysed by phosphoribosyl-AMP cyclohydrolase / phosphoribosyl-ATP pyrophosphohydrolase: Lepto7376_2694.
3) Phosphoribosyl-AMP => 5-(5-Phospho-D-ribosylaminoformimino)-1-(5-phosphoribosyl)-imidazole-4-carboxamide. Phosphoribosyl-AMP + H2O <=> 5-(5-Phospho-D-ribosylaminoformimino)-1-(5-phosphoribosyl)-imidazole-4-carboxamide (R04037, EC 3.5.4.19). Catalysed by phosphoribosyl-AMP cyclohydrolase / phosphoribosyl-ATP pyrophosphohydrolase: Lepto7376_2694.
4) 5-(5-Phospho-D-ribosylaminoformimino)-1-(5-phosphoribosyl)-imidazole-4-carboxamide <=> N-(5'-Phospho-D-1'-ribulosylformimino)-5-amino-1-(5''-phospho-D-ribosyl)-4-imidazolecarboxamide (R04640, EC 5.3.1.16). Catalysed by phosphoribosylformimino-5-aminoimidazole carboxamide ribotide isomerase: Lepto7376_0543.
5) N-(5'-Phospho-D-1'-ribulosylformimino)-5-amino-1-(5''-phospho-D-ribosyl)-4-imidazolecarboxamide => D-erythro-1-(Imidazol-4-yl)glycerol 3-phosphate. N-(5'-Phospho-D-1'-ribulosylformimino)-5-amino-1-(5''-phospho-D-ribosyl)-4-imidazolecarboxamide + L-Glutamine <=> D-erythro-1-(Imidazol-4-yl)glycerol 3-phosphate + 1-(5'-Phosphoribosyl)-5-amino-4-imidazolecarboxamide + L-Glutamate (R04558, EC 4.3.2.10). Catalysed by imidazole glycerol-phosphate synthase subunit HisF: Lepto7376_2672; imidazole glycerol-phosphate synthase subunit HisH: Lepto7376_2681.
6) D-erythro-1-(Imidazol-4-yl)glycerol 3-phosphate => 3-(Imidazol-4-yl)-2-oxopropyl phosphate. D-erythro-1-(Imidazol-4-yl)glycerol 3-phosphate <=> 3-(Imidazol-4-yl)-2-oxopropyl phosphate + H2O (R03457, EC 4.2.1.19). Catalysed by imidazoleglycerol-phosphate dehydratase: Lepto7376_2912.
7) 3-(Imidazol-4-yl)-2-oxopropyl phosphate => L-Histidinol phosphate. L-Histidinol phosphate + 2-Oxoglutarate <=> 3-(Imidazol-4-yl)-2-oxopropyl phosphate + L-Glutamate (R03243, EC 2.6.1.9). Catalysed by histidinol-phosphate aminotransferase: Lepto7376_4295.
8) L-Histidinol phosphate => L-Histidinol. Reaction R03013. No gene is listed for this step.
9) L-Histidinol => L-Histidinal. L-Histidinol + NAD+ <=> L-Histidinal + NADH + H+ (R03012, EC 1.1.1.23). Catalysed by histidinol dehydrogenase: Lepto7376_2444.
10) L-Histidinal => L-Histidine. L-Histidinal + H2O + NAD+ <=> L-Histidine + NADH + H+ (R01163, EC 1.1.1.23). Catalysed by histidinol dehydrogenase: Lepto7376_2444.

[Shikimate pathway, phosphoenolpyruvate + erythrose-4P => chorismate (module M00022, partly present)]
1) Phosphoenolpyruvate + D-Erythrose 4-phosphate => 2-Dehydro-3-deoxy-D-arabino-heptonate 7-phosphate. Phosphoenolpyruvate + D-Erythrose 4-phosphate + H2O <=> 2-Dehydro-3-deoxy-D-arabino-heptonate 7-phosphate + Orthophosphate (R01826, EC 2.5.1.54). Catalysed by 3-deoxy-7-phosphoheptulonate synthase: Lepto7376_3402.
2) 2-Dehydro-3-deoxy-D-arabino-heptonate 7-phosphate => 3-Dehydroquinate. 2-Dehydro-3-deoxy-D-arabino-heptonate 7-phosphate <=> 3-Dehydroquinate + Orthophosphate (R03083, EC 4.2.3.4). Catalysed by 3-dehydroquinate synthase: Lepto7376_4034.
3) 3-Dehydroquinate => 3-Dehydroshikimate. 3-Dehydroquinate <=> 3-Dehydroshikimate + H2O (R03084, EC 4.2.1.10). Catalysed by 3-dehydroquinate dehydratase II: Lepto7376_2679.
4) 3-Dehydroshikimate => Shikimate. Reaction R02413. No gene is listed for this step.
5) Shikimate => Shikimate 3-phosphate. ATP + Shikimate <=> ADP + Shikimate 3-phosphate (R02412, EC 2.7.1.71). Catalysed by shikimate kinase: Lepto7376_2345.
6) Shikimate 3-phosphate => 5-O-(1-Carboxyvinyl)-3-phosphoshikimate. Phosphoenolpyruvate + Shikimate 3-phosphate <=> Orthophosphate + 5-O-(1-Carboxyvinyl)-3-phosphoshikimate (R03460, EC 2.5.1.19). Catalysed by 3-phosphoshikimate 1-carboxyvinyltransferase: Lepto7376_0095.
7) 5-O-(1-Carboxyvinyl)-3-phosphoshikimate => Chorismate. 5-O-(1-Carboxyvinyl)-3-phosphoshikimate <=> Chorismate + Orthophosphate (R01714, EC 4.2.3.5). Catalysed by chorismate synthase: Lepto7376_4196.

[Phenylalanine biosynthesis, chorismate => phenylpyruvate => phenylalanine (module M00024, partly present)]
1) Chorismate <=> Prephenate (R01715, EC 5.4.99.5). Catalysed by chorismate mutase: Lepto7376_2327.
2) Prephenate => Phenylpyruvate. Prephenate <=> Phenylpyruvate + H2O + CO2 (R01373, EC 4.2.1.51). Catalysed by prephenate dehydratase: Lepto7376_0737.
3) Phenylpyruvate => L-Phenylalanine. L-Phenylalanine + 2-Oxoglutarate <=> Phenylpyruvate + L-Glutamate (R00694, EC 2.6.1.1, 2.6.1.9). Catalysed by aspartate aminotransferase: Lepto7376_4294; histidinol-phosphate aminotransferase: Lepto7376_4295.

[Isoleucine biosynthesis, pyruvate => 2-oxobutanoate (module M00535, partly present)]
1) Pyruvate => (R)-2-Methylmalate. Reaction R07399. No gene is listed for this step.
2) (R)-2-Methylmalate => 2-Methylmaleate. (R)-2-Methylmalate <=> 2-Methylmaleate + H2O (R03896, EC 4.2.1.35). Catalysed by 3-isopropylmalate/(R)-2-methylmalate dehydratase large subunit: Lepto7376_3238; 3-isopropylmalate/(R)-2-methylmalate dehydratase small subunit: Lepto7376_1672.
3) 2-Methylmaleate => D-erythro-3-Methylmalate. 2-Methylmaleate + H2O <=> D-erythro-3-Methylmalate (R03898, EC 4.2.1.35). Catalysed by 3-isopropylmalate/(R)-2-methylmalate dehydratase large subunit: Lepto7376_3238; 3-isopropylmalate/(R)-2-methylmalate dehydratase small subunit: Lepto7376_1672.
4) D-erythro-3-Methylmalate => 2-Oxobutanoate. 2-Oxobutanoate + CO2 + NADH + H+ <=> D-erythro-3-Methylmalate + NAD+ (R00994, EC 1.1.1.85). Catalysed by 3-isopropylmalate dehydrogenase: Lepto7376_0807.

[Formaldehyde assimilation, ribulose monophosphate pathway (module M00345, partly present)]
1) D-Ribulose 5-phosphate + Formaldehyde <=> D-arabino-Hex-3-ulose 6-phosphate. Reaction R05338. No gene is listed for this step.
2) D-arabino-Hex-3-ulose 6-phosphate <=> D-Fructose 6-phosphate. Reaction R05339. No gene is listed for this step.
3) D-Fructose 6-phosphate <=> D-Fructose 1,6-bisphosphate. ATP + D-Fructose 6-phosphate <=> ADP + D-Fructose 1,6-bisphosphate (R00756, EC 2.7.1.11). Catalysed by ATP-dependent phosphofructokinase / diphosphate-dependent phosphofructokinase: Lepto7376_2410.
4) D-Fructose 1,6-bisphosphate <=> D-Glyceraldehyde 3-phosphate. D-Fructose 1,6-bisphosphate <=> Glycerone phosphate + D-Glyceraldehyde 3-phosphate (R01068, EC 4.1.2.13). Catalysed by fructose-bisphosphate aldolase, class I: Lepto7376_2336; fructose-bisphosphate aldolase, class II: Lepto7376_4284.

[Further reactions]
- N-Succinyl-2-L-amino-6-oxoheptanedioate => N-Succinyl-LL-2,6-diaminoheptanedioate. N-Succinyl-LL-2,6-diaminoheptanedioate + 2-Oxoglutarate <=> N-Succinyl-2-L-amino-6-oxoheptanedioate + L-Glutamate (R04475, EC 2.6.1.17). Catalysed by acetylornithine/N-succinyldiaminopimelate aminotransferase: Lepto7376_2779.
- L-Threonine => 2-Oxobutanoate. L-Threonine <=> 2-Oxobutanoate + Ammonia (R00996, EC 4.3.1.19). Catalysed by threonine dehydratase: Lepto7376_0444, Lepto7376_4354.
- L-Methionine => S-Adenosyl-L-methionine. Orthophosphate + Diphosphate + S-Adenosyl-L-methionine <=> ATP + L-Methionine + H2O (R00177, EC 2.5.1.6). Catalysed by S-adenosylmethionine synthetase: Lepto7376_2828.
- 3-Phospho-D-glycerate <=> 3-Phosphonooxypyruvate. 3-Phospho-D-glycerate + NAD+ <=> 3-Phosphonooxypyruvate + NADH + H+ (R01513, EC 1.1.1.95). Catalysed by D-3-phosphoglycerate dehydrogenase / 2-oxoglutarate reductase: Lepto7376_3646.
- 3-(4-Hydroxyphenyl)pyruvate => L-Tyrosine. L-Tyrosine + 2-Oxoglutarate <=> 3-(4-Hydroxyphenyl)pyruvate + L-Glutamate (R00734, EC 2.6.1.1, 2.6.1.9). Catalysed by aspartate aminotransferase: Lepto7376_4294; histidinol-phosphate aminotransferase: Lepto7376_4295.
- L-Arogenate => L-Phenylalanine. L-Arogenate <=> L-Phenylalanine + H2O + CO2 (R00691, EC 4.2.1.51). Catalysed by prephenate dehydratase: Lepto7376_0737.
- D-Ribose 5-phosphate => 5-Phospho-alpha-D-ribose 1-diphosphate. ATP + D-Ribose 5-phosphate <=> AMP + 5-Phospho-alpha-D-ribose 1-diphosphate (R01049, EC 2.7.6.1). Catalysed by ribose-phosphate pyrophosphokinase: Lepto7376_0026.
- L-Aspartate 4-semialdehyde => L-2,4-Diaminobutanoate. L-Glutamate + L-Aspartate 4-semialdehyde <=> 2-Oxoglutarate + L-2,4-Diaminobutanoate (R06977, EC 2.6.1.76). Catalysed by diaminobutyrate-2-oxoglutarate transaminase: Lepto7376_4147.
- 3-Methyl-2-oxobutanoic acid => alpha-Isopropylmalate. alpha-Isopropylmalate + CoA <=> Acetyl-CoA + 3-Methyl-2-oxobutanoic acid + H2O (R01213, EC 2.3.3.13). Catalysed by 2-isopropylmalate synthase: Lepto7376_3569, Lepto7376_4379.
- alpha-Isopropylmalate => (2R,3S)-3-Isopropylmalate. (2R,3S)-3-Isopropylmalate <=> alpha-Isopropylmalate (R10170, EC 4.2.1.33). Catalysed by 3-isopropylmalate/(R)-2-methylmalate dehydratase large subunit: Lepto7376_3238; 3-isopropylmalate/(R)-2-methylmalate dehydratase small subunit: Lepto7376_1672.
- (2R,3S)-3-Isopropylmalate => 4-Methyl-2-oxopentanoate. (2R,3S)-3-Isopropylmalate + NAD+ <=> 4-Methyl-2-oxopentanoate + CO2 + NADH + H+ (R10052, EC 1.1.1.85). Catalysed by 3-isopropylmalate dehydrogenase: Lepto7376_0807.
- L-Aspartate <=> Oxaloacetate. L-Aspartate + 2-Oxoglutarate <=> Oxaloacetate + L-Glutamate (R00355, EC 2.6.1.1). Catalysed by aspartate aminotransferase: Lepto7376_4294.
- L-Glutamate => L-Glutamine. ATP + L-Glutamate + Ammonia <=> ADP + Orthophosphate + L-Glutamine (R00253, EC 6.3.1.2). Catalysed by glutamine synthetase: Lepto7376_0545.
- Glycine <=> L-Serine. 5,10-Methylenetetrahydrofolate + Glycine + H2O <=> Tetrahydrofolate + L-Serine (R00945, EC 2.1.2.1). Catalysed by glycine hydroxymethyltransferase: Lepto7376_3353.
- L-Serine => Pyruvate. L-Serine <=> Pyruvate + Ammonia (R00220, EC 4.3.1.19). Catalysed by threonine dehydratase: Lepto7376_0444, Lepto7376_4354.
- (S)-1-Pyrroline-5-carboxylate => L-Proline. L-Proline + NAD+ <=> (S)-1-Pyrroline-5-carboxylate + NADH + H+ (R01248, EC 1.5.1.2). Catalysed by pyrroline-5-carboxylate reductase: Lepto7376_2106.
- O-Phospho-L-serine => L-Cysteine. O-Phospho-L-serine + Hydrogen sulfide <=> L-Cysteine + Orthophosphate (R07274, EC 2.5.1.47). Catalysed by cysteine synthase: Lepto7376_0280, Lepto7376_2795.
- L-Histidinol => L-Histidine. L-Histidinol + 2 NAD+ + H2O <=> L-Histidine + 2 NADH + 2 H+ (R01158, EC 1.1.1.23). Catalysed by histidinol dehydrogenase: Lepto7376_2444.
- L-Leucine <=> 4-Methyl-2-oxopentanoate. L-Leucine + 2-Oxoglutarate <=> 4-Methyl-2-oxopentanoate + L-Glutamate (R01090, EC 2.6.1.42). Catalysed by branched-chain amino acid aminotransferase: Lepto7376_3409.

[Modules complete in this genome]
- Lysine biosynthesis, DAP aminotransferase pathway, aspartate => lysine (M00527)
- Valine/isoleucine biosynthesis, pyruvate => valine / 2-oxobutanoate => isoleucine (M00019)
- Cysteine biosynthesis, serine => cysteine (M00021)
- Tryptophan biosynthesis, chorismate => tryptophan (M00023)
- Ornithine biosynthesis, glutamate => ornithine (M00028)
- Citrate cycle, first carbon oxidation, oxaloacetate => 2-oxoglutarate (M00010)
- Glycolysis, core module involving three-carbon compounds (M00002)
- PRPP biosynthesis, ribose-5P => PRPP (M00005)
- Pentose phosphate pathway, non-oxidative phase, fructose-6P => ribose-5P (M00007)
- Proline biosynthesis, glutamate => proline (M00015)
- Threonine biosynthesis, aspartate => homoserine => threonine (M00018)
- Isoleucine biosynthesis, threonine => 2-oxobutanoate => isoleucine (M00570)
- Leucine biosynthesis, 2-oxoisovalerate => 2-oxoisocaproate (M00432)
- Arginine biosynthesis, ornithine => arginine (M00844)
